# Alanine, aspartate and glutamate metabolism - Salmonella enterica subsp. enterica serovar Gallinarum 287/91
KEGG pathway seg00250
Organism: Salmonella enterica subsp. enterica serovar Gallinarum 287/91 (Prokaryotes > Bacteria > Enterobacteria > Salmonella)
Derived from the reference map by orthology, which does not show that the pathway is active here.
Class: Metabolism > Amino acid metabolism

GABA (gamma-Aminobutyrate) shunt (module M00027, partly present)
Step 1: L-Glutamate => 4-Aminobutanoate. Reaction R00261. No gene is listed for this step.
Step 2: 4-Aminobutanoate <=> Succinate semialdehyde. 4-Aminobutanoate + 2-Oxoglutarate <=> Succinate semialdehyde + L-Glutamate (R01648, EC 2.6.1.19). Catalysed by 4-aminobutyrate aminotransferase / (S)-3-amino-2-methylpropionate transaminase / 5-aminovalerate transaminase: gabT (SG2698).
Step 3: Succinate semialdehyde => Succinate. Succinate semialdehyde + NAD+ + H2O <=> Succinate + NADH + H+ (R00713, EC 1.2.1.16, 1.2.1.24). Catalysed by succinate-semialdehyde dehydrogenase / glutarate-semialdehyde dehydrogenase: gabD (SG2697); succinate-semialdehyde dehydrogenase: yneI (SG1595). Alternatively: Succinate semialdehyde + NADP+ + H2O <=> Succinate + NADPH + H+ (R00714, EC 1.2.1.16, 1.2.1.79). Catalysed by succinate-semialdehyde dehydrogenase / glutarate-semialdehyde dehydrogenase: gabD; succinate-semialdehyde dehydrogenase: yneI.

Further reactions
  L-Glutamate <=> Ammonia + 2-Oxoglutarate. L-Glutamate + NAD+ + H2O <=> 2-Oxoglutarate + Ammonia + NADH + H+ (R00243, EC 1.4.1.3). Catalysed by glutamate dehydrogenase (NAD(P)+): SG1321.
  L-Glutamate <=> Ammonia + 2-Oxoglutarate. L-Glutamate + NADP+ + H2O <=> 2-Oxoglutarate + Ammonia + NADPH + H+ (R00248, EC 1.4.1.13, 1.4.1.3). Catalysed by glutamate dehydrogenase (NAD(P)+): SG1321; glutamate synthase (NADPH) large chain: gltB (SG3220); glutamate synthase (NADPH) small chain: gltD (SG3221).
  L-Glutamine + 2-Oxoglutarate => L-Glutamate. 2 L-Glutamate + NADP+ <=> L-Glutamine + 2-Oxoglutarate + NADPH + H+ (R00114, EC 1.4.1.13). Catalysed by glutamate synthase (NADPH) large chain: gltB; glutamate synthase (NADPH) small chain: gltD.
  L-Glutamate => L-Glutamine. ATP + L-Glutamate + Ammonia <=> ADP + Orthophosphate + L-Glutamine (R00253, EC 6.3.1.2). Catalysed by glutamine synthetase: glnA (SG3417).
  L-Glutamine => Ammonia + L-Glutamate. L-Glutamine + H2O <=> L-Glutamate + Ammonia (R00256, EC 3.5.1.2, 6.3.5.5). Catalysed by glutaminase: yneH (SG1594); carbamoyl-phosphate synthase large subunit: carB (SG0070); carbamoyl-phosphate synthase small subunit: carA (SG0069).
  L-Glutamine => Carbamoyl phosphate. 2 ATP + L-Glutamine + HCO3- + H2O <=> 2 ADP + Orthophosphate + L-Glutamate + Carbamoyl phosphate (R00575, EC 6.3.5.5). Catalysed by carbamoyl-phosphate synthase large subunit: carB; carbamoyl-phosphate synthase small subunit: carA.
  2-Oxoglutaramate => 2-Oxoglutarate. 2-Oxoglutaramate + H2O <=> 2-Oxoglutarate + Ammonia (R00269, EC 3.5.1.3). Catalysed by omega-amidase: yafV (SG0319).
  L-Glutamine => D-Glucosamine 6-phosphate. L-Glutamine + D-Fructose 6-phosphate <=> L-Glutamate + D-Glucosamine 6-phosphate (R00768, EC 2.6.1.16). Catalysed by glutamine---fructose-6-phosphate transaminase (isomerizing): glmS (SG3572).
  L-Glutamine => 5-Phosphoribosylamine. 5-Phosphoribosylamine + Diphosphate + L-Glutamate <=> L-Glutamine + 5-Phospho-alpha-D-ribose 1-diphosphate + H2O (R01072, EC 2.4.2.14). Catalysed by amidophosphoribosyltransferase: purF (SG2392).
  (S)-1-Pyrroline-5-carboxylate <=> L-Glutamate. (S)-1-Pyrroline-5-carboxylate + NAD+ + 2 H2O <=> L-Glutamate + NADH + H+ (R00707, EC 1.2.1.88). Catalysed by RHH-type transcriptional regulator, proline utilization regulon repressor / proline dehydrogenase / delta 1-pyrroline-5-carboxylate dehydrogenase: SG1012.
  (S)-1-Pyrroline-5-carboxylate <=> L-Glutamate. (S)-1-Pyrroline-5-carboxylate + NADP+ + 2 H2O <=> L-Glutamate + NADPH + H+ (R00708, EC 1.2.1.88). Catalysed by RHH-type transcriptional regulator, proline utilization regulon repressor / proline dehydrogenase / delta 1-pyrroline-5-carboxylate dehydrogenase: SG1012.
  L-Alanine <=> Pyruvate. L-Alanine + 2-Oxoglutarate <=> Pyruvate + L-Glutamate (R00258, EC 2.6.1.2). Catalysed by alanine-synthesizing transaminase: yfbQ (SG2360).
  2-Oxosuccinamate => Oxaloacetate. 2-Oxosuccinamate + H2O <=> Oxaloacetate + Ammonia (R00348, EC 3.5.1.3). Catalysed by omega-amidase: yafV.
  L-Aspartate <=> Oxaloacetate. L-Aspartate + 2-Oxoglutarate <=> Oxaloacetate + L-Glutamate (R00355, EC 2.6.1.1). Catalysed by aspartate aminotransferase: aspC (SG0940).
  L-Aspartate => Oxaloacetate. L-Aspartate + H2O + Oxygen <=> Oxaloacetate + Ammonia + Hydrogen peroxide (R00357, EC 1.4.3.16). Catalysed by L-aspartate oxidase: nadB (SG2625).
  L-Asparagine => L-Aspartate. L-Asparagine + H2O <=> L-Aspartate + Ammonia (R00485, EC 3.5.1.1). Catalysed by L-asparaginase: ansA (SG1822), SG3839, ansB (SG3000); L-asparaginase / beta-aspartyl-peptidase: ybiK (SG0828).
  L-Aspartate => Fumarate. L-Aspartate <=> Fumarate + Ammonia (R00490, EC 4.3.1.1). Catalysed by aspartate ammonia-lyase: aspA (SG4168).
  L-Aspartate <=> D-Aspartate (R00491, EC 5.1.1.13). Catalysed by aspartate racemase: SG4340.
  L-Aspartate <=> L-Asparagine. ATP + L-Aspartate + L-Glutamine + H2O <=> AMP + Diphosphate + L-Asparagine + L-Glutamate (R00578, EC 6.3.5.4). Catalysed by asparagine synthase (glutamine-hydrolysing): asnB (SG0677).
  L-Aspartate => N6-(1,2-Dicarboxyethyl)-AMP. GTP + IMP + L-Aspartate <=> GDP + Orthophosphate + N6-(1,2-Dicarboxyethyl)-AMP (R01135, EC 6.3.4.4). Catalysed by adenylosuccinate synthase: purA (SG4206).
  N6-(1,2-Dicarboxyethyl)-AMP => Fumarate. N6-(1,2-Dicarboxyethyl)-AMP <=> Fumarate + AMP (R01083, EC 4.3.2.2). Catalysed by adenylosuccinate lyase: purB (SG1889).
  L-Aspartate => N-Carbamoyl-L-aspartate. Carbamoyl phosphate + L-Aspartate <=> Orthophosphate + N-Carbamoyl-L-aspartate (R01397, EC 2.1.3.2). Catalysed by aspartate carbamoyltransferase catalytic subunit: pyrB (SG4286); aspartate carbamoyltransferase regulatory subunit: pyrI (SG4285).
  L-Aspartate => N-(L-Arginino)succinate. ATP + L-Citrulline + L-Aspartate <=> AMP + Diphosphate + N-(L-Arginino)succinate (R01954, EC 6.3.4.5). Catalysed by argininosuccinate synthase: argG (SG3180).
  N-(L-Arginino)succinate => Fumarate. N-(L-Arginino)succinate <=> Fumarate + L-Arginine (R01086, EC 4.3.2.1). Catalysed by argininosuccinate lyase: argH (SG3292).
